One subsystem of Path2Models BMID000000142628, a genome-scale metabolic model of Helicobacter pylori 83: 5 reactions and 4 genes.
The model assigns no subsystems; reactions are grouped by the KEGG pathway of their KEGG reaction, so a group may be only a fragment of its pathway. Arrows are two-way because the pipeline did not curate directions.

1. alpha-D-Glucose 6-phosphate ketol-isomerase, EC 5.3.1.9
   beta-D-fructofuranose 6-phosphate(2-) <=> alpha-D-glucose 6-phosphate(2-)  (intracellular)
   Genes: HMPREF0462_1179
   KEGG R02740

2. alpha-D-Glucose 1-phosphate 1,6-phosphomutase, EC 5.4.2.10, 5.4.2.2, 5.4.2.5, 5.4.2.6, 5.4.2.8
   alpha-D-glucose 6-phosphate(2-) <=> alpha-D-glucose 1-phosphate(2-)  (intracellular)
   Genes: HMPREF0462_1291
   KEGG R00959

3. UTP:alpha-D-glucose-1-phosphate uridylyltransferase, EC 2.7.7.9
   H(+) + diphosphate(3-) + UDP-D-glucose(2-) <=> H(+) + UTP (3-) + alpha-D-glucose 1-phosphate(2-)  (intracellular)
   Genes: HMPREF0462_0705
   KEGG R00289

4. ATP:alpha-D-glucose 6-phosphotransferase, EC 2.7.1.1, 2.7.1.2
   H(+) + alpha-D-glucose 6-phosphate(2-) + ADP <=> ATP + alpha-D-glucose  (intracellular)
   Genes: HMPREF0462_1115
   KEGG R01786

5. alpha-D-Glucose 6-phosphate phosphohydrolase, EC 3.1.3.9
   H2O + alpha-D-glucose 6-phosphate(2-) <=> phosphate + alpha-D-glucose  (intracellular)
   Genes: HMPREF0462_1115
   KEGG R01788

Genes: HMPREF0462_1179, HMPREF0462_1291, HMPREF0462_1115, HMPREF0462_0705

Subsystem: Starch and sucrose metabolism